Lcrispatus_draftGEM_v4 (V-Varga/Vaginomics__GEMs_MCMM), a genome-scale metabolic model of an organism or community that the file does not name: subsystems with one or two reactions

Dioxin degradation
- NAD + CoA + Acetaldehyde <-> NADH + Acetyl_CoA + H in the system. acetaldehyde NAD oxidoreductase CoA acetylating (EC 1.2.1.10), encoded by LCRIS_00464 or Lcrispatus_WP_158181726.1. Included by getKEGGModelForOrganism (without HMMs)
- 2_Hydroxymuconate <-> gamma_Oxalocrotonate in the system. 4-oxalocrotonate tautomerase (EC 5.3.2.6), encoded by LCRIS_01351. Included by getKEGGModelForOrganism (without HMMs)

Xylene degradation
- NAD + CoA + Acetaldehyde <-> NADH + Acetyl_CoA + H in the system. acetaldehyde NAD oxidoreductase CoA acetylating (EC 1.2.1.10), encoded by LCRIS_00464 or Lcrispatus_WP_158181726.1. Included by getKEGGModelForOrganism (without HMMs)
- 2 Hydroxy 5 methyl cis cis muconate <-> 2 Oxo 5 methyl cis muconate in the system. 2 Hydroxy 5 methyl cis cis muconate 2 Oxo 5 methyl cis muconate isomerase (EC 5.3.2.6), encoded by LCRIS_01351. Included by getKEGGModelForOrganism (without HMMs)

Taurine and hypotaurine metabolism
- Orthophosphate + Acetyl_CoA <-> CoA + Acetyl_phosphate in the system. acetyl CoA phosphate acetyltransferase (EC 2.3.1.8), encoded by LCRIS_00713 or Lcrispatus_WP_013086075.1. Included by getKEGGModelForOrganism (without HMMs)
- ATP + Acetate <-> ADP + Acetyl_phosphate in the system. ATP acetate phosphotransferase (EC 2.7.2.1, 2.7.2.15), encoded by LCRIS_00746 or LCRIS_01389 or LCRIS_01899 or Lcrispatus_WP_005722775.1 or Lcrispatus_WP_013086997.1 or Lcrispatus_WP_061204823.1. Included by getKEGGModelForOrganism (without HMMs)

Sulfur metabolism
- H2O + 3 Phosphoadenylyl sulfate <-> Orthophosphate + Adenylyl_sulfate in the system. 3 phospho 5 adenylyl sulfate 3 phosphohydrolase (EC 3.1.3.7), encoded by LCRIS_00412 or Lcrispatus_WP_023488881.1. Included by getKEGGModelForOrganism (without HMMs)

Arginine and proline metabolism
- L_Ornithine <-> CO2 + Putrescine in the system. L ornithine carboxy lyase putrescine forming (EC 4.1.1.17), encoded by LCRIS_01073. Included by getKEGGModelForOrganism (without HMMs)
- L_Arginine <-> CO2 + Agmatine in the system. L arginine carboxy lyase agmatine forming (EC 4.1.1.19), encoded by Lcrispatus_WP_150399336.1 or Lcrispatus_WP_158182219.1. Included by getKEGGModelForOrganism (using HMMs)

Inositol phosphate metabolism
- D Glyceraldehyde 3 phosphate <-> Glycerone_phosphate in the system. D glyceraldehyde 3 phosphate aldose ketose isomerase (EC 5.3.1.1), encoded by LCRIS_00709 or Lcrispatus_WP_005718695.1. Included by getKEGGModelForOrganism (without HMMs)
- NADP + scyllo_Inositol <-> NADPH + H + 2 4 6 3 5 Pentahydroxycyclohexanone in the system. scyllo inositol NADP oxidoreductase (EC 1.1.1.-, 1.1.1.371), encoded by LCRIS_00187 or Lcrispatus_WP_013085734.1 or Lcrispatus_WP_158181744.1. Included by getKEGGModelForOrganism (without HMMs)

Zeatin biosynthesis
- Dimethylallyl_diphosphate + tRNA_adenine <-> Diphosphate + tRNA containing 6 isopentenyladenosine in the system. delta2 isopentenyl diphosphate tRNA isopentenyltransferase (EC 2.5.1.75), encoded by LCRIS_01453 or Lcrispatus_WP_013086631.1. Included by getKEGGModelForOrganism (without HMMs)

Biosynthesis of unsaturated fatty acids
- H2O + Palmitoyl_CoA <-> CoA + Hexadecanoic_acid in the system. palmitoyl CoA hydrolase (EC 3.1.2.2, 3.1.2.22, 3.1.2.-), encoded by LCRIS_01698. Included by getKEGGModelForOrganism (without HMMs)

Aminobenzoate degradation
- H2O + Benzoyl_phosphate <-> Orthophosphate + Benzoate in the system. Benzoyl phosphate phosphohydrolase (EC 3.6.1.7), encoded by LCRIS_01493. Included by getKEGGModelForOrganism (without HMMs)
- 4 Carboxy 2 hydroxy 6 methoxy 6 oxohexa 2 4 dienoate <-> Methanol + 2 Pyrone 4 6 dicarboxylate in the system. R09274, no gene assigned. Included by getKEGGModelForOrganism (without HMMs). Spontaneous reaction

Acarbose and validamycin biosynthesis
- D Glucose 1 phosphate + dTTP <-> Diphosphate + dTDP_glucose in the system. dTTP alpha D glucose 1 phosphate thymidylyltransferase (EC 2.7.7.24), encoded by LCRIS_01735 or Lcrispatus_WP_158182106.1. Included by getKEGGModelForOrganism (without HMMs)
- dTDP_glucose <-> H2O + dTDP 4 oxo 6 deoxy D glucose in the system. dTDPglucose 4 6 hydro lyase (EC 4.2.1.46), encoded by LCRIS_01736 or Lcrispatus_WP_072748802.1. Included by getKEGGModelForOrganism (without HMMs)

Sphingolipid metabolism
- H2O + Lactosylceramide <-> D_Galactose + Glucosylceramide in the system. beta D Galactosyl 1 4 beta D glucosylceramide galactohydrolase (EC 3.2.1.23), encoded by LCRIS_01416 or LCRIS_01417 or Lcrispatus_WP_158182019.1. Included by getKEGGModelForOrganism (without HMMs)
- H2O + Digalactosylceramide -> D_Galactose + Galactosylceramide in the system. Digalactosylceramide_galactohydrolase (EC 3.2.1.22), encoded by LCRIS_01403 or LCRIS_01509 or Lcrispatus_WP_158182011.1. Included by getKEGGModelForOrganism (without HMMs)

Caprolactam degradation
- H2O + epsilon_Caprolactone <-> 6 Hydroxyhexanoic acid in the system. epsilon Caprolactone lactonohydrolase (EC 3.1.1.17, 3.1.1.83), encoded by LCRIS_01604. Included by getKEGGModelForOrganism (without HMMs)
- 6 Hydroxyhexan 6 olide -> Adipate_semialdehyde in the system. rxn12004, no gene assigned. Included by getKEGGModelForOrganism (without HMMs). Spontaneous reaction

Porphyrin metabolism
- ATP + L_Glutamate + tRNA Glu <-> Diphosphate + AMP + L Glutamyl tRNA Glu in the system. L glutamate tRNA Glu ligase AMP forming (EC 6.1.1.17, 6.1.1.24), encoded by LCRIS_00348 or Lcrispatus_WP_005720415.1. Included by getKEGGModelForOrganism (without HMMs)
- Hydroxymethylbilane <-> H2O + Uroporphyrinogen_I in the system. rxn02265, no gene assigned. Included by getKEGGModelForOrganism (without HMMs). Spontaneous reaction

Biosynthesis of type II polyketide products
- NAD + Reduced_FMN <-> NADH + FMN + H in the system. FMNH2 NAD oxidoreductase (EC 1.5.1.36, 1.5.1.39, 1.5.1.41, 1.5.1.42), encoded by LCRIS_01858 or LCRIS_01859 or Lcrispatus_WP_005720960.1 or Lcrispatus_WP_023488165.1. Included by getKEGGModelForOrganism (without HMMs)
- Tetrangomycin <-> H2O + Tetrangulol in the system. rxn04485, no gene assigned. Included by getKEGGModelForOrganism (without HMMs). Spontaneous reaction

Glycosphingolipid biosynthesis - globo and isoglobo series
- H2O + Globotriaosylceramide <-> D_Galactose + Lactosylceramide G00092 in the system. R05961_EXP_1 (EC 3.2.1.22), encoded by LCRIS_01403 or LCRIS_01509 or Lcrispatus_WP_158182011.1. Included by getKEGGModelForOrganism (without HMMs)

Penicillin and cephalosporin biosynthesis
- H2O + Penicillin <-> Penicilloic_acid in the system. Penicillin_hydrolase (EC 3.5.2.6), encoded by LCRIS_01666. Included by getKEGGModelForOrganism (without HMMs)

Biosynthesis of vancomycin group antibiotics
- dTDP_glucose <-> H2O + dTDP 4 oxo 6 deoxy D glucose in the system. dTDPglucose 4 6 hydro lyase (EC 4.2.1.46), encoded by LCRIS_01736 or Lcrispatus_WP_072748802.1. Included by getKEGGModelForOrganism (without HMMs)
- Oxygen + S 4 Hydroxymandelate <-> Hydrogen_peroxide + 4_Hydroxyphenylglyoxylate in the system. S 4 hydroxymandelate oxygen 1 oxidoreductase (EC 1.1.3.46), encoded by Lcrispatus_WP_013086572.1 or Lcrispatus_WP_158181687.1. Included by getKEGGModelForOrganism (using HMMs)

Naphthalene degradation
- NAD + 1_Hydroxymethylnaphthalene <-> NADH + H + 1_Naphthaldehyde in the system. 1 hydroxymethylnaphthalene NAD oxidoreductase (EC 1.1.1.1), encoded by LCRIS_00464 or Lcrispatus_WP_158181726.1. Included by getKEGGModelForOrganism (without HMMs)
- NAD + 2 Naphthyl methanol <-> NADH + H + 2_Naphthaldehyde in the system. 2 naphthyl methanol NAD oxidoreductase (EC 1.1.1.1), encoded by LCRIS_00464 or Lcrispatus_WP_158181726.1. Included by getKEGGModelForOrganism (without HMMs)

Biotin metabolism
- NADPH + H + 3 Ketoglutaryl acp methyl ester <-> NADP + 3 Hydroxyglutaryl acp methyl ester in the system. 3 hydroxyglutaryl acp methyl ester NADP oxidoreductase (EC 1.1.1.100), encoded by LCRIS_00671 or LCRIS_00932 or Lcrispatus_WP_013086283.1 or Lcrispatus_WP_035443121.1 or Lcrispatus_WP_158181846.1. Included by getKEGGModelForOrganism (without HMMs)
- NADPH + H + 3 Ketopimeloyl acp methyl ester <-> NADP + 3 Hydroxypimeloyl acp methyl ester in the system. 3 hydroxypimeloyl acp methyl ester NADP oxidoreductase (EC 1.1.1.100), encoded by LCRIS_00671 or LCRIS_00932 or Lcrispatus_WP_013086283.1 or Lcrispatus_WP_035443121.1 or Lcrispatus_WP_158181846.1. Included by getKEGGModelForOrganism (without HMMs)

Histidine metabolism
- Reduced_acceptor + Urocanate -> Acceptor + Dihydrourocanate in the system. dihydrourocanate acceptor oxidoreductase (EC 1.3.99.33), encoded by LCRIS_00618 or Lcrispatus_WP_005718568.1 or Lcrispatus_WP_005720301.1 or Lcrispatus_WP_158181760.1. Included by getKEGGModelForOrganism (without HMMs)

Glycosaminoglycan degradation
- H2O + G00711 <-> N Acetyl D glucosamine + G10008 in the system. R10831 (EC 3.2.1.52), encoded by LCRIS_01579 or Lcrispatus_WP_158181796.1. Included by getKEGGModelForOrganism (without HMMs)

Prodigiosin biosynthesis
- Acetyl_CoA + Malonyl_CoA <-> Dodecanoyl acyl carrier protein in the system. R11671, encoded by LCRIS_00671 or LCRIS_00932 or Lcrispatus_WP_013086283.1 or Lcrispatus_WP_035443121.1 or Lcrispatus_WP_158181846.1. Included by getKEGGModelForOrganism (without HMMs)

Biosynthesis of various antibiotics
- 2 Malonyl_CoA + Anthraniloyl_CoA <-> 3 CoA + 3 CO2 + 2 Methylquinolin 4 ol in the system. R12049 (EC 2.3.1.-), encoded by LCRIS_01316. Included by getKEGGModelForOrganism (without HMMs)

Arabinogalactan biosynthesis - Mycobacterium
- Decaprenol_phosphate + UDP N acetyl D glucosamine <-> UMP + GlcNAc_pyrophosphoryldecaprenol in the system. UDP N acetyl alpha D glucosamine trans octacis decaprenyl phosphate N acetylglucosaminephosphotransferase (EC 2.7.8.35), encoded by LCRIS_00677 or Lcrispatus_WP_005718634.1. Included by getKEGGModelForOrganism (without HMMs)

Degradation of flavonoids
- H2O + Rutin <-> beta L Rhamnose + Isoquercitrin in the system. rutin_rhamnohydrolase (EC 3.2.1.40), encoded by LCRIS_01599 or LCRIS_01607. Included by getKEGGModelForOrganism (without HMMs)
- H2O + Naringin <-> beta L Rhamnose + Naringenin 7 O beta D glucoside in the system. naringin_rhamnohydrolase (EC 3.2.1.40), encoded by LCRIS_01599 or LCRIS_01607. Included by getKEGGModelForOrganism (without HMMs)

Valine, leucine and isoleucine biosynthesis
- CO2 + 4 Methyl 2 oxopentanoate <-> 2S 2 Isopropyl 3 oxosuccinate in the system. 2-Oxo-4-methyl-3-carboxypentanoate decarboxylation (EC 1.1.1.85), no gene assigned. Included by getKEGGModelForOrganism (without HMMs). Spontaneous reaction

Tropane, piperidine and pyridine alkaloid biosynthesis
- H2O + S 2 3 4 5 Tetrahydropyridine 2 carboxylate <-> L 2 Aminoadipate 6 semialdehyde in the system. S 2 amino 6 oxohexanoate hydro lyase spontaneous (EC 1.2.1.31, 1.4.1.18), no gene assigned. Included by getKEGGModelForOrganism (without HMMs). Spontaneous reaction

Monoterpenoid biosynthesis
- 1 6 6 Trimethyl 2 7 dioxabicyclo 3 2 2 nonan 3 one <-> 4 5 Dihydro 5 5 dimethyl 4 3 oxobutyl furan 2 3H one in the system. rxn11611, no gene assigned. Included by getKEGGModelForOrganism (without HMMs). Spontaneous reaction

Retinol metabolism
- Bathorhodopsin -> Lumirhodopsin in the system. rxn03415, no gene assigned. Included by getKEGGModelForOrganism (without HMMs). Spontaneous reaction
- Lumirhodopsin -> Metarhodopsin in the system. rxn04144, no gene assigned. Included by getKEGGModelForOrganism (without HMMs). Spontaneous reaction

Nitrotoluene degradation
- Oxygen + 4 4 Hydroxylamino 2 6 dinitrotoluene -> 4 H2O + 2 2 2 6 6 Tetranitro 4 4 azoxytoluene in the system. rxn11690, no gene assigned. Included by getKEGGModelForOrganism (without HMMs). Spontaneous reaction

Drug metabolism - cytochrome P450
- Aldophosphamide -> Acrolein + Phosphoramide_mustard in the system. rxn11807, no gene assigned. Included by getKEGGModelForOrganism (without HMMs). Spontaneous reaction
- Aldoifosfamide -> Acrolein + Isophosphoramide_mustard in the system. rxn11817, no gene assigned. Included by getKEGGModelForOrganism (without HMMs). Spontaneous reaction

Steroid degradation
- 9alpha Hydroxyandrosta 1 4 diene 3 17 dione <-> 3 Hydroxy 9 10 secoandrosta 1 3 5 10 triene 9 17 dione in the system. R09885, no gene assigned. Included by getKEGGModelForOrganism (without HMMs). Spontaneous reaction
- Acceptor + Androstenedione <-> Reduced_acceptor + Androsta 1 4 diene 3 17 dione in the system. androstenedione acceptor Delta1 oxidoreductase (EC 1.3.99.4), encoded by Lcrispatus_WP_158181819.1. Included by getKEGGModelForOrganism (using HMMs)

Biosynthesis of various other secondary metabolites
- 3alpha Hydroxy 3 5 dihydromonacolin L acid <-> H2O + Monacolin L acid in the system. 3alpha hydroxy 3 5 dihydromonacolin L acid hydro lyase (EC 1.14.14.124), no gene assigned. Included by getKEGGModelForOrganism (without HMMs). Spontaneous reaction
- Fumiquinazoline_C <-> Fumiquinazoline_D in the system. R12421, no gene assigned. Included by getKEGGModelForOrganism (without HMMs). Spontaneous reaction

Atrazine degradation
- 1_Carboxybiuret <-> CO2 + Biuret in the system. R12335, no gene assigned. Included by getKEGGModelForOrganism (without HMMs). Spontaneous reaction

C5-Branched dibasic acid metabolism
- Parapyruvate <-> 2 Pyruvate in the system. 4 hydroxy 4 methyl 2 oxoglutarate pyruvate lyase pyruvate forming (EC 4.1.3.17), encoded by Lcrispatus_WP_005720304.1. Included by getKEGGModelForOrganism (using HMMs)

Neomycin, kanamycin and gentamicin biosynthesis
- ATP + D_Glucose <-> ADP + D Glucose 6 phosphate in the system. ATP D glucose 6 phosphotransferase (EC 2.7.1.1, 2.7.1.2), encoded by Lcrispatus_WP_013086204.1 or Lcrispatus_WP_158181675.1. Included by getKEGGModelForOrganism (using HMMs)

beta-Alanine metabolism
- ATP + beta_Alanine + R Pantoate <-> Diphosphate + AMP + Pantothenate in the system. R Pantoate beta alanine ligase AMP forming (EC 6.3.2.1), encoded by Lcrispatus_WP_005729574.1. Included by getKEGGModelForOrganism (using HMMs)

Ethylbenzene degradation
- CoA + Benzoylacetyl_CoA <-> Acetyl_CoA + Benzoyl_CoA in the system. rxn03796 (EC 2.3.1.16, 2.3.1.-), encoded by Lcrispatus_WP_158181763.1. Included by getKEGGModelForOrganism (using HMMs)

Geraniol degradation
- CoA + 7 Methyl 3 oxo 6 octenoyl CoA <-> Acetyl_CoA + 5 Methylhex 4 enoyl CoA in the system. 7 methyl 3 oxo 6 octenoyl CoA acetyl CoA C acyltransferase (EC 2.3.1.16), encoded by Lcrispatus_WP_158181763.1. Included by getKEGGModelForOrganism (using HMMs)
- CoA + 5 Methyl 3 oxo 4 hexenoyl CoA <-> Acetyl_CoA + 3 Methylcrotonyl CoA in the system. 3 methylcrotonyl CoA acetyl CoA C acyltransferase (EC 2.3.1.16), encoded by Lcrispatus_WP_158181763.1. Included by getKEGGModelForOrganism (using HMMs)

Phosphonate and phosphinate metabolism
- ATP + Methylphosphonate <-> Adenine + alpha D Ribose 1 methylphosphonate 5 triphosphate in the system. ATP methylphosphonate 5 triphosphoribosyltransferase (EC 2.7.8.37), encoded by Lcrispatus_WP_158181859.1. Included by getKEGGModelForOrganism (using HMMs)